One subsystem of SRR22360832_bin.28 (ParkinsonLab/Chicken_microbiome), a genome-scale metabolic model of an organism or community that the file does not name: 14 reactions and 4 genes.

1. Succinyl-CoA:L-homoserine O-succinyltransferase, EC 2.3.1.46
   L-Homoserine + Succinyl-CoA => CoA + O-Succinyl-L-homoserine  (cytosol)
   Genes: k141_96335_19659_20558

2. O-Succinyl-L-homoserine succinate-lyase (adding cysteine), EC 2.5.1.48
   H+ + Cystathionine + Succinate <=> L-Cysteine + O-Succinyl-L-homoserine  (cytosol)
   Genes: k141_96335_18517_19644

3. L-Cysteine hydrogen-sulfide-lyase (deaminating; pyruvate-forming), EC 4.4.1.1, 4.2.1.15
   H2O + L-Cysteine => H+ + NH3 + Pyruvate + H2S  (cytosol)
   Genes: k141_96335_18376_19635

4. L-Cystine L-Cysteine-lyase (deaminating), EC 4.4.1.1, 4.2.1.15
   H2O + L-Cystine <=> NH3 + Pyruvate + Thiocysteine  (cytosol)
   Genes: k141_96335_18376_19635

5. O4-succinyl-L-homoserine:hydrogen sulfide S-(3-amino-3-carboxypropyl)transferase, EC 2.5.1.48
   H2S + O-Succinyl-L-homoserine <=> Homocysteine + Succinate  (cytosol)
   Genes: k141_96335_18517_19644

6. O4-succinyl-L-homoserine:L-selenocysteine Se-(3-amino-3-carboxypropyl)transferase, EC 2.5.1.48
   Selenocysteine + O-Succinylhomoserine <=> H+ + Succinate + Selenocystathionine  (cytosol)
   Genes: k141_96335_18517_19644

7. O-Succinyl-L-homoserine succinate-lyase (adding cysteine), EC 2.5.1.48
   L-Cysteine + O-Succinyl-L-homoserine <=> H+ + Succinate + (2R)-2-azaniumyl-4-{[(2R)-2-azaniumyl-2-carboxylatoethyl]sulfanyl}butanoate  (cytosol)
   Genes: k141_96335_18517_19644

8. O-Acetylhomoserine succinate-lyase (adding cysteine), EC 2.5.1.48
   Selenocysteine + O-Acetylhomoserine <=> H+ + Acetate + Selenocystathionine  (cytosol)
   Genes: k141_96335_18517_19644

9. O-Acetyl-L-homoserine succinate-lyase (adding cysteine), EC 2.5.1.48
   O-Acetyl-L-homoserine + L-Cysteine <=> H+ + Acetate + Cystathionine  (cytosol)
   Genes: k141_96335_18517_19644

10. O-phosphorylhomoserine:selenocysteine Se-(3-amino-3-carboxypropyl)transferase, EC 2.5.1.48
   Selenocysteine + O-Phosphorylhomoserine <=> H+ + Phosphate + Selenocystathionine  (cytosol)
   Genes: k141_96335_18517_19644

11. 5-Methyltetrahydrofolate:L-homocysteine S-methyltransferase, EC 2.1.1.13
   Homocysteine + 5-Methyltetrahydrofolate => L-Methionine + Tetrahydrofolate  (cytosol)
   Genes: k141_162689_3425_5044

12. O-succinylhomoserine lyase (methanethiol), EC 2.5.1.48
   MTTL + O-Succinyl-L-homoserine => H+ + L-Methionine + Succinate  (cytosol)
   Genes: k141_96335_18517_19644

13. O-phosphorylhomoserine:selenocysteine Se-(3-amino-3-carboxypropyl)transferase, EC 2.5.1.48
   O-Phospho-L-homoserine + Selenocysteine => Phosphate + Selenocystathionine  (cytosol)
   Genes: k141_96335_18517_19644

14. 5-methyltetrahydropteroyltri-L-glutamate:L-selenohomocysteine Se-methyltransferase, EC 2.1.1.13
   5-Methyltetrahydropteroyltri-L-glutamate + Selenohomocysteine <=> Selenomethionine + Tetrahydropteroyltri-L-glutamate  (cytosol)
   Genes: k141_162689_3425_5044

Genes: k141_96335_18376_19635, k141_162689_3425_5044, k141_96335_19659_20558, k141_96335_18517_19644

Subsystem: L-methionine biosynthesis I